A KEGG organism pathway
Organism: Pectobacterium atrosepticum 21A (Prokaryotes > Bacteria > Enterobacteria > Pectobacterium)
Projected from a reference pathway through KEGG orthologs, so not all of it need apply to this organism.

Reaction sequence 1
1) Nitrate => Nitrite. Nitrite + Acceptor + H2O <=> Nitrate + Reduced acceptor (R00798, EC 1.7.99.-). Catalysed by nitrate reductase / nitrite oxidoreductase, alpha subunit: GZ59_25690; nitrate reductase / nitrite oxidoreductase, beta subunit: narH (GZ59_25680); assimilatory nitrate reductase catalytic subunit: nasA (GZ59_29970); nitrate reductase gamma subunit: narI (GZ59_25660); nitrate reductase (cytochrome): napA (GZ59_27080); nitrate reductase (cytochrome), electron transfer subunit: napB (GZ59_27110). Alternatively: Nitrate + Hydroquinone <=> Nitrite + Quinone + H2O (R09497, EC 1.7.5.1). Catalysed by nitrate reductase / nitrite oxidoreductase, alpha subunit: GZ59_25690; nitrate reductase / nitrite oxidoreductase, beta subunit: narH; nitrate reductase gamma subunit: narI. Alternatively: 2 Ferrocytochrome + Nitrate <=> 2 Ferricytochrome + Nitrite + H2O (R03071, EC 1.9.6.1). Catalysed by nitrate reductase (cytochrome): napA.
2) Nitrite => Ammonia. Ammonia + 3 NAD+ + 2 H2O <=> Nitrite + 3 NADH + 3 H+ (R00787, EC 1.7.1.15, 1.7.1.4). Catalysed by nitrite reductase [NAD(P)H]: GZ59_29980; nitrite reductase (NADH) large subunit: nirB (GZ59_41340); nitrite reductase (NADH) small subunit: nirD (GZ59_41350). Alternatively: Ammonia + 2 H2O + 6 Ferricytochrome c <=> Nitrite + 6 Ferrocytochrome c + 6 H+ (R05712, EC 1.7.2.2). Catalysed by nitrite reductase (cytochrome c-552): nrfA (GZ59_27280).

Further reactions
  Nitrogen => Ammonia. 16 ATP + Nitrogen + 8 Reduced ferredoxin + 8 H+ + 16 H2O <=> 16 Orthophosphate + 16 ADP + 8 Oxidized ferredoxin + 2 Ammonia + Hydrogen (R05185, EC 1.18.6.1). Catalysed by nitrogenase molybdenum-iron protein alpha chain: nifD (GZ59_29590); nitrogenase iron protein NifH: nifH (GZ59_29600); nitrogenase molybdenum-iron protein beta chain: nifK (GZ59_29580).

Name of this pathway: Nitrogen cycle - Pectobacterium atrosepticum 21A
KEGG pathway pato01310
Class: Pathway map

This map is essentially the same as map00910 Nitrogen metabolism, but an emphasis here is how chemical compounds are transformed as a biogeochemical cycle and how different microorganisms are involved in specific transformation processes represented by KEGG module M numbers. They include: nitrogen fixation of converting atmospheric nitrogen to ammonia by diazotrophs, such as Rhizobium and Klebsiella, nitrification or oxidation of ammonia to nitrite and nitrate by denitrifying bacteria, such as Nitrosospira, denitrification or reduction of nitrate ultimately to molecular nitrogen by denitrifying bacteria, such as Pseudomonas, dissimilatory nitrate reduction from nitrate to ammonia by many bacteria including Enterobacteria, and annamox or anaerobic ammonium oxidation for conversion of nitrite and ammonium ion directly to molecular nitrogen by certain Planctomycetota. In the nitrogen cycle, eukaryotes are involved only in the energy-consuming assimilatory nitrate reduction. More details of organism groups responsible for each transformation step can be viewed from Taxonomy mapping.

Modules complete in this genome
  Assimilatory nitrate reduction, nitrate => ammonia (M00531)
  Dissimilatory nitrate reduction, nitrate => ammonia (M00530)
  Nitrogen fixation, nitrogen => ammonia (M00175)
